Biosynthesis of secondary metabolites - Sorex araneus (European shrew) (part 3 of 3)
KEGG pathway sara01110
Organism: Sorex araneus (European shrew) (Eukaryotes > Animals > Mammals > Eulipotyphla)
Projected from a reference pathway through KEGG orthologs, so not all of it need apply to this organism.

Further reactions:
* N6-(L-1,3-Dicarboxypropyl)-L-lysine <=> L-Lysine. N6-(L-1,3-Dicarboxypropyl)-L-lysine + NADP+ + H2O <=> L-Lysine + 2-Oxoglutarate + NADPH + H+ (R00716, EC 1.5.1.8). Catalysed by alpha-aminoadipic semialdehyde synthase: AASS.
* L-2-Aminoadipate <=> L-2-Aminoadipate 6-semialdehyde. L-2-Aminoadipate 6-semialdehyde + NAD+ + H2O <=> L-2-Aminoadipate + NADH + H+ (R03102, EC 1.2.1.31). Catalysed by aldehyde dehydrogenase family 7 member A1: ALDH7A1.
* L-2-Aminoadipate <=> L-2-Aminoadipate 6-semialdehyde. L-2-Aminoadipate 6-semialdehyde + NADP+ + H2O <=> L-2-Aminoadipate + NADPH + H+ (R03103, EC 1.2.1.31). Catalysed by aldehyde dehydrogenase family 7 member A1: ALDH7A1.
* Cephalosporin C <=> (7R)-7-(5-Carboxy-5-oxopentanoyl)aminocephalosporinate. Cephalosporin C + H2O + Oxygen <=> (7R)-7-(5-Carboxy-5-oxopentanoyl)aminocephalosporinate + Ammonia + Hydrogen peroxide (R07400, EC 1.4.3.3). Catalysed by D-amino-acid oxidase: DAO (101545597).
* S-Adenosyl-L-methionine <=> S-Adenosylmethioninamine. S-Adenosyl-L-methionine + H+ <=> S-Adenosylmethioninamine + CO2 (R00178, EC 4.1.1.50). Catalysed by S-adenosylmethionine decarboxylase: AMD1 (101558049), 101558126.
* L-Arginine <=> Urea + L-Ornithine. L-Arginine + H2O <=> L-Ornithine + Urea (R00551, EC 3.5.3.1). Catalysed by arginase: ARG2 (101551844), ARG1 (101557345).
* L-Arginine <=> L-Citrulline. 2 L-Arginine + 4 Oxygen + 3 NADPH + 3 H+ <=> 2 Nitric oxide + 2 L-Citrulline + 3 NADP+ + 4 H2O (R00557, EC 1.14.13.39). Catalysed by nitric-oxide synthase, brain: NOS1 (101559239); nitric-oxide synthase, inducible: NOS2 (101548820); nitric-oxide synthase, endothelial: NOS3 (101547011).
* L-Arginine <=> Agmatine. L-Arginine <=> Agmatine + CO2 (R00566, EC 4.1.1.19). Catalysed by arginine decarboxylase: AZIN2 (101541364).
* Propanoyl-CoA <=> (S)-Methylmalonyl-CoA. ATP + Propanoyl-CoA + HCO3- <=> ADP + Orthophosphate + (S)-Methylmalonyl-CoA (R01859, EC 6.4.1.3). Catalysed by propionyl-CoA carboxylase alpha subunit: PCCA (101549298); propionyl-CoA carboxylase beta subunit: PCCB (101546779).
* Isocitrate <=> 2-Oxoglutarate. Isocitrate + NAD+ <=> 2-Oxoglutarate + CO2 + NADH + H+ (R00709, EC 1.1.1.41). Catalysed by isocitrate dehydrogenase (NAD+): 101540540, IDH3B (101545855), IDH3G (101549178), IDH3A (101551420).
* Isocitrate <=> Oxalosuccinate. Isocitrate + NADP+ <=> Oxalosuccinate + NADPH + H+ (R01899, EC 1.1.1.42). Catalysed by isocitrate dehydrogenase: IDH2 (101542701), IDH1 (101553391).
* Oxalosuccinate <=> 2-Oxoglutarate. Oxalosuccinate <=> 2-Oxoglutarate + CO2 (R00268, EC 1.1.1.42). Catalysed by isocitrate dehydrogenase: IDH2, IDH1.
* (S)-Malate <=> Fumarate. (S)-Malate <=> Fumarate + H2O (R01082, EC 4.2.1.2). Catalysed by fumarate hydratase, class II: FH (101551698).
* D-Glucose 1-phosphate <=> alpha-D-Glucose 6-phosphate (R00959, EC 5.4.2.2). Catalysed by phosphoglucomutase: 101540193, PGM1 (101543990); phosphoglucomutase / phosphopentomutase: PGM2 (101550148).
* alpha-D-Glucose 6-phosphate <=> beta-D-Glucose 6-phosphate (R02739, EC 5.3.1.9). Catalysed by glucose-6-phosphate isomerase: GPI (101537510).
* beta-D-Glucose 6-phosphate <=> D-Glucono-1,5-lactone 6-phosphate. beta-D-Glucose 6-phosphate + NADP+ <=> D-Glucono-1,5-lactone 6-phosphate + NADPH + H+ (R02736, EC 1.1.1.363, 1.1.1.49). Catalysed by glucose-6-phosphate 1-dehydrogenase: G6PD (101537282); hexose-6-phosphate dehydrogenase: H6PD (101549889).
* D-Glucono-1,5-lactone 6-phosphate <=> 6-Phospho-D-gluconate. D-Glucono-1,5-lactone 6-phosphate + H2O <=> 6-Phospho-D-gluconate (R02035, EC 3.1.1.31). Catalysed by 6-phosphogluconolactonase: PGLS (101541990); hexose-6-phosphate dehydrogenase: H6PD.
* 6-Phospho-D-gluconate <=> D-Ribulose 5-phosphate. 6-Phospho-D-gluconate + NADP+ <=> D-Ribulose 5-phosphate + CO2 + NADPH + H+ (R01528, EC 1.1.1.44). Catalysed by 6-phosphogluconate dehydrogenase: 101539754, PGD (101549093).
* 6-Phospho-D-gluconate <=> D-Ribulose 5-phosphate. 6-Phospho-D-gluconate + NAD+ <=> D-Ribulose 5-phosphate + CO2 + NADH + H+ (R10221, EC 1.1.1.343). Catalysed by 6-phosphogluconate dehydrogenase: 101539754, PGD.
* beta-D-Glucose 6-phosphate <=> D-Glucono-1,5-lactone 6-phosphate. beta-D-Glucose 6-phosphate + NAD+ <=> D-Glucono-1,5-lactone 6-phosphate + NADH + H+ (R10907, EC 1.1.1.363). Catalysed by glucose-6-phosphate 1-dehydrogenase: G6PD.
* alpha-D-Glucose 6-phosphate <=> beta-D-Fructose 6-phosphate (R02740, EC 5.3.1.9). Catalysed by glucose-6-phosphate isomerase: GPI.
* alpha-D-Glucose 6-phosphate <=> D-Fructose 6-phosphate (R13199, EC 5.3.1.9). Catalysed by glucose-6-phosphate isomerase: GPI.
* D-Glucose 1-phosphate <=> D-Glucose 6-phosphate (R08639, EC 5.4.2.2). Catalysed by phosphoglucomutase: 101540193, PGM1.
* D-Glucose 6-phosphate <=> D-Glucose. ATP + D-Glucose <=> ADP + D-Glucose 6-phosphate (R00299, EC 2.7.1.1, 2.7.1.2). Catalysed by hexokinase: HK3 (101539958), HKDC1 (101546234), HK1 (101546493), HK2 (101547331); glucokinase: GCK (101537755).
* D-Glucono-1,5-lactone <=> D-Gluconic acid. D-Glucono-1,5-lactone + H2O <=> D-Gluconic acid (R01519, EC 3.1.1.17). Catalysed by gluconolactonase: 101543184, RGN (101546818).
* D-Gluconic acid <=> 6-Phospho-D-gluconate. ATP + D-Gluconic acid <=> ADP + 6-Phospho-D-gluconate (R01737, EC 2.7.1.12). Catalysed by gluconokinase: IDNK (105942913).
* D-Glucose 6-phosphate <=> D-Glucose. D-Glucose 6-phosphate + H2O <=> D-Glucose + Orthophosphate (R00303, EC 3.1.3.9). Catalysed by glucose-6-phosphatase: G6PC1 (101538185), G6PC3 (101542369), G6PC2 (101552141).
* D-Glucose 6-phosphate <=> D-Fructose 6-phosphate (R00771, EC 5.3.1.9). Catalysed by glucose-6-phosphate isomerase: GPI.
* D-Glucose 6-phosphate <=> 1D-myo-Inositol 3-phosphate (R07324, EC 5.5.1.4). Catalysed by myo-inositol-1-phosphate synthase: ISYNA1 (101549495).
* 1D-myo-Inositol 3-phosphate <=> myo-Inositol. 1D-myo-Inositol 3-phosphate + H2O <=> myo-Inositol + Orthophosphate (R01187, EC 3.1.3.25). Catalysed by myo-inositol-1(or 4)-monophosphatase: IMPA1 (101538593), IMPA2 (101545601).
* Starch <=> D-Glucose 1-phosphate. Starch + Orthophosphate <=> Amylose + D-Glucose 1-phosphate (R02111, EC 2.4.1.1). Catalysed by glycogen phosphorylase: PYGB (101551797), PYGM (101552224), PYGL (101558560); glycogen debranching enzyme: AGL (101543591).
* Starch <=> Maltose + Dextrin. Starch <=> Dextrin + Maltose (R02112, EC 3.2.1.1). Catalysed by alpha-amylase: 101548063.
* Maltodextrin <=> Maltose. Maltodextrin + H2O <=> Maltose (R11262, EC 3.2.1.1). Catalysed by alpha-amylase: 101548063.
* alpha,alpha-Trehalose <=> D-Glucose. alpha,alpha-Trehalose + H2O <=> 2 D-Glucose (R00010, EC 3.2.1.28). Catalysed by alpha,alpha-trehalase: TREH (101548206).
* Succinate <=> Succinyl-CoA. GTP + Succinate + CoA <=> GDP + Orthophosphate + Succinyl-CoA (R00432, EC 6.2.1.4). Catalysed by succinyl-CoA synthetase alpha subunit: SUCLG1 (101549995); succinyl-CoA synthetase beta subunit: SUCLA2 (101542475), SUCLG2 (101549294).
* Succinate <=> Succinyl-CoA. ITP + Succinate + CoA <=> IDP + Orthophosphate + Succinyl-CoA (R00727, EC 6.2.1.4). Catalysed by succinyl-CoA synthetase alpha subunit: SUCLG1; succinyl-CoA synthetase beta subunit: SUCLA2, SUCLG2.
* Succinate <=> Fumarate. Quinone + Succinate <=> Hydroquinone + Fumarate (R02164, EC 1.3.5.1). Catalysed by succinate dehydrogenase (ubiquinone) flavoprotein subunit: SDHA (101551181); succinate dehydrogenase (ubiquinone) iron-sulfur subunit: SDHB (101554907); succinate dehydrogenase (ubiquinone) cytochrome b560 subunit: SDHC (101554761); succinate dehydrogenase (ubiquinone) membrane anchor subunit: SDHD (101538333).
* L-Threonine <=> 2-Oxobutanoate. L-Threonine <=> 2-Oxobutanoate + Ammonia (R00996, EC 4.3.1.19). Catalysed by L-serine/L-threonine ammonia-lyase: SDS, SDSL.
* Fe-coproporphyrin III <=> Coproporphyrin III. Fe-coproporphyrin III + 2 H+ <=> Coproporphyrin III + Fe2+ (R11329, EC 4.99.1.9). Catalysed by protoporphyrin/coproporphyrin ferrochelatase: FECH.
* Aminofructose 6-phosphate <=> Iminoerythrose 4-phosphate. Aminofructose 6-phosphate + D-Ribose 5-phosphate <=> Iminoerythrose 4-phosphate + Sedoheptulose 7-phosphate (R06590, EC 2.2.1.1). Catalysed by transketolase: TKTL2, TKTL1, TKT.
* Cadaverine <=> 5-Aminopentanal. Cadaverine + H2O + Oxygen <=> 5-Aminopentanal + Ammonia + Hydrogen peroxide (R06740, EC 1.4.3.21). Catalysed by primary-amine oxidase: AOC2, AOC3.
* AMP <=> ADP. ADP + H2O <=> AMP + Orthophosphate (R00122, EC 3.6.1.5). Catalysed by apyrase: ENTPD3, ENTPD1, ENTPD8.
* AMP <=> ADP. ATP + AMP <=> 2 ADP (R00127, EC 2.7.4.3). Catalysed by adenylate kinase: AK7 (101540511), AK2 (101541799), 101548556, AK1 (101550439), AK5 (101555877), AK8 (101556370); adenylate kinase: AK6 (105942721); adenylate/nucleoside-diphosphate kinase: AK9.
* AMP <=> IMP. AMP + H2O <=> IMP + Ammonia (R00181, EC 3.5.4.6). Catalysed by AMP deaminase: AMPD1 (101536965), AMPD3 (101538739), AMPD2 (101545104).
* IMP <=> 1-(5'-Phosphoribosyl)-5-formamido-4-imidazolecarboxamide. IMP + H2O <=> 1-(5'-Phosphoribosyl)-5-formamido-4-imidazolecarboxamide (R01127, EC 3.5.4.10). Catalysed by phosphoribosylaminoimidazolecarboxamide formyltransferase / IMP cyclohydrolase: ATIC (101559272).
* IMP <=> Xanthosine 5'-phosphate. IMP + NAD+ + H2O <=> Xanthosine 5'-phosphate + NADH + H+ (R01130, EC 1.1.1.205). Catalysed by IMP dehydrogenase: IMPDH1 (101538181), IMPDH2 (101546228).
* Xanthosine 5'-phosphate <=> Xanthine. Xanthosine 5'-phosphate + Diphosphate <=> Xanthine + 5-Phospho-alpha-D-ribose 1-diphosphate (R02142, EC 2.4.2.8). Catalysed by hypoxanthine phosphoribosyltransferase: HPRT1 (101553311).
* Xanthosine 5'-phosphate <=> Xanthosine. Xanthosine 5'-phosphate + H2O <=> Xanthosine + Orthophosphate (R02719, EC 3.1.3.5). Catalysed by 5'-nucleotidase: NT5C (101538829), NT5M (101547071), NT5C1A (101551056), NT5C2 (101556195), NT5C1B (101556441); 5'-nucleotidase: NT5E (101538339).
* Xanthosine <=> Xanthine. Xanthosine + Orthophosphate <=> Xanthine + alpha-D-Ribose 1-phosphate (R02297, EC 2.4.2.1). Catalysed by purine-nucleoside phosphorylase: PNP (101556888).
* AMP <=> ADP. Nucleoside triphosphate + AMP <=> NDP + ADP (R00333, EC 2.7.4.10). Catalysed by nucleoside-triphosphate--adenylate kinase: AK3 (101549679).
* L-Asparagine <=> L-Aspartate. L-Asparagine + H2O <=> L-Aspartate + Ammonia (R00485, EC 3.5.1.1). Catalysed by L-asparaginase / beta-aspartyl-peptidase: ASRGL1 (101553573).
* Sulfate <=> Adenylyl sulfate. ATP + Sulfate <=> Diphosphate + Adenylyl sulfate (R00529, EC 2.7.7.4). Catalysed by 3'-phosphoadenosine 5'-phosphosulfate synthase: PAPSS1 (101547166), PAPSS2 (101552088).
* L-Asparagine <=> L-Aspartate. ATP + L-Aspartate + L-Glutamine + H2O <=> AMP + Diphosphate + L-Asparagine + L-Glutamate (R00578, EC 6.3.5.4). Catalysed by asparagine synthase (glutamine-hydrolysing): ASNS (101542647).
* N-Acetylornithine <=> L-Ornithine. N-Acetylornithine + H2O <=> Acetate + L-Ornithine (R00669, EC 3.5.1.14). Catalysed by aminoacylase: ACY1 (101552481).
* (S)-Lactate <=> Pyruvate. (S)-Lactate + NAD+ <=> Pyruvate + NADH + H+ (R00703, EC 1.1.1.27). Catalysed by L-lactate dehydrogenase: LDHB (101537121), LDHA (101547049), LDHC (101547494), 105942796.
* Ethanol <=> Acetaldehyde. Ethanol + NADP+ <=> Acetaldehyde + NADPH + H+ (R00746, EC 1.1.1.2). Catalysed by alcohol dehydrogenase (NADP+): 101544324, AKR1A1 (101549063).
* Ethanol <=> Acetaldehyde. Ethanol + NAD+ <=> Acetaldehyde + NADH + H+ (R00754, EC 1.1.1.1). Catalysed by S-(hydroxymethyl)glutathione dehydrogenase / alcohol dehydrogenase: 101545606; alcohol dehydrogenase 1/7: ADH1C (101554423), ADH7 (101554687).
* 5-Phosphoribosylamine <=> 5-Phospho-alpha-D-ribose 1-diphosphate. 5-Phosphoribosylamine + Diphosphate + L-Glutamate <=> L-Glutamine + 5-Phospho-alpha-D-ribose 1-diphosphate + H2O (R01072, EC 2.4.2.14). Catalysed by amidophosphoribosyltransferase: 101538428, PPAT (101547259).
* L-Leucine <=> 4-Methyl-2-oxopentanoate. L-Leucine + 2-Oxoglutarate <=> 4-Methyl-2-oxopentanoate + L-Glutamate (R01090, EC 2.6.1.42). Catalysed by branched-chain amino acid aminotransferase: BCAT2, BCAT1.
* Butanoyl-CoA <=> Crotonoyl-CoA. Butanoyl-CoA + FAD <=> FADH2 + Crotonoyl-CoA (R01175, EC 1.3.3.6, 1.3.8.1, 1.3.8.7). Catalysed by acyl-CoA oxidase: ACOX1, ACOX3; butyryl-CoA dehydrogenase: ACADS (101542871); acyl-CoA dehydrogenase: ACADM (101545199); short-chain 2-methylacyl-CoA dehydrogenase: ACADSB (101540063).
* alpha-D-Glucose <=> beta-D-Glucose (R01602, EC 5.1.3.3). Catalysed by aldose 1-epimerase: GALM (101540500).
* beta-D-Glucose <=> beta-D-Glucose 6-phosphate. ATP + beta-D-Glucose <=> ADP + beta-D-Glucose 6-phosphate (R01600, EC 2.7.1.1, 2.7.1.2). Catalysed by hexokinase: HK3, HKDC1, HK1, HK2; glucokinase: GCK.
* beta-D-Glucose <=> beta-D-Glucose 6-phosphate. beta-D-Glucose + ADP <=> beta-D-Glucose 6-phosphate + AMP (R09086, EC 2.7.1.147). Catalysed by ADP-dependent glucokinase: ADPGK (101546647).
* alpha-D-Glucose <=> alpha-D-Glucose 6-phosphate. ATP + alpha-D-Glucose <=> ADP + alpha-D-Glucose 6-phosphate (R01786, EC 2.7.1.1, 2.7.1.2). Catalysed by hexokinase: HK3, HKDC1, HK1, HK2; glucokinase: GCK.
* (S)-3-Hydroxybutanoyl-CoA <=> Acetoacetyl-CoA. (S)-3-Hydroxybutanoyl-CoA + NAD+ <=> Acetoacetyl-CoA + NADH + H+ (R01975, EC 1.1.1.35). Catalysed by 3-hydroxyacyl-CoA dehydrogenase: HADH (101558883), 101559206; enoyl-CoA hydratase / 3-hydroxyacyl-CoA dehydrogenase / 3,2-trans-enoyl-CoA isomerase: EHHADH (101544136).
* 2-Hexaprenyl-3-methyl-5-hydroxy-6-methoxy-1,4-benzoquinone <=> Ubiquinone-6. 2-Hexaprenyl-3-methyl-5-hydroxy-6-methoxy-1,4-benzoquinone + S-Adenosyl-L-methionine <=> Ubiquinone-6 + S-Adenosyl-L-homocysteine (R02175, EC 2.1.1.64). Catalysed by polyprenyldihydroxybenzoate methyltransferase / 3-demethylubiquinol 3-O-methyltransferase: COQ3.
* Bilirubin <=> Bilirubin beta-diglucuronide. 2 UDP-glucuronate + Bilirubin <=> 2 UDP + Bilirubin beta-diglucuronide (R02389, EC 2.4.1.17). Catalysed by glucuronosyltransferase: 101553431, 101553693, 101553956, 101554227, 101554369, 101554483, 101554749, UGT1A1 (101555017), 101555444, 101555962, UGT2A2 (101556769), 101557762.
* Bilirubin beta-diglucuronide <=> D-Urobilinogen. Bilirubin beta-diglucuronide + 2 H2O + 3 Reduced acceptor <=> D-Urobilinogen + 2 D-Glucuronate + 3 Acceptor (R04979, EC 3.2.1.31). Catalysed by beta-glucuronidase: GUSB (101549574).
* Bilirubin <=> Biliverdin. Bilirubin + NAD+ <=> Biliverdin + NADH + H+ (R02391, EC 1.3.1.24). Catalysed by biliverdin reductase / flavin reductase: BLVRB (101557111).
* Bilirubin <=> Biliverdin. Bilirubin + NADP+ <=> Biliverdin + NADPH + H+ (R02393, EC 1.3.1.24). Catalysed by biliverdin reductase / flavin reductase: BLVRB.
* Prunasin <=> Mandelonitrile. Prunasin + H2O <=> Mandelonitrile + D-Glucose (R02558, EC 3.2.1.21). Catalysed by beta-glucosidase: 101537579.
* Long-chain acyl-CoA <=> Long-chain fatty acid. Long-chain acyl-CoA + H2O <=> Long-chain fatty acid + CoA (R09450, EC 3.1.2.2). Catalysed by acyl-coenzyme A thioesterase 1/2/4: 101546815; acyl-coenzyme A thioesterase THEM4: THEM4 (101548074); acyl-coenzyme A thioesterase 7: ACOT7 (101545213); acyl-coenzyme A thioesterase THEM5: THEM5 (101547807).
* Long-chain acyl-CoA <=> Long-chain alcohol. Long-chain acyl-CoA + 2 NADPH + 2 H+ <=> Long-chain alcohol + 2 NADP+ + CoA (R10104, EC 1.2.1.84). Catalysed by alcohol-forming fatty acyl-CoA reductase: FAR2 (101553696), FAR1 (101555658).
* Prunasin <=> Amygdalin. Prunasin + D-Glucose <=> Amygdalin + H2O (R02985, EC 3.2.1.21). Catalysed by beta-glucosidase: 101537579.
* (S)-3-Hydroxybutanoyl-CoA <=> Crotonoyl-CoA. (S)-3-Hydroxybutanoyl-CoA <=> Crotonoyl-CoA + H2O (R03026, EC 4.2.1.17). Catalysed by enoyl-CoA hydratase: ECHS1 (101537585); enoyl-CoA hydratase / 3-hydroxyacyl-CoA dehydrogenase / 3,2-trans-enoyl-CoA isomerase: EHHADH; enoyl-CoA hydratase / long-chain 3-hydroxyacyl-CoA dehydrogenase: HADHA (101542790).
* (S)-2-Methylbutanoyl-CoA <=> 2-Methylbut-2-enoyl-CoA. (S)-2-Methylbutanoyl-CoA + Acceptor <=> 2-Methylbut-2-enoyl-CoA + Reduced acceptor (R03172, EC 1.3.8.1, 1.3.8.5, 1.3.8.7). Catalysed by butyryl-CoA dehydrogenase: ACADS; acyl-CoA dehydrogenase: ACADM; short-chain 2-methylacyl-CoA dehydrogenase: ACADSB.
* Links (S)-2-Methylbutanoyl-CoA and CoA. (S)-2-Methylbutanoyl-CoA + Enzyme N6-(dihydrolipoyl)lysine <=> CoA + [Dihydrolipoyllysine-residue (2-methylpropanoyl)transferase] S-(2-methylbutanoyl)dihydrolipoyllysine (R03174, EC 2.3.1.168). Catalysed by 2-oxoisovalerate dehydrogenase E2 component (dihydrolipoyl transacylase): DBT (101544535).
* Lathosterol <=> 5alpha-Cholest-8-en-3beta-ol (R03353, EC 5.3.3.5). Catalysed by cholestenol Delta-isomerase: EBP.
* Calcidiol <=> Vitamin D3. Calcidiol + [Oxidized NADPH---hemoprotein reductase] + H2O <=> Vitamin D3 + [Reduced NADPH---hemoprotein reductase] + Oxygen (R03611, EC 1.14.14.24). Catalysed by vitamin D 25-hydroxylase: 101554146.
* 5-Phosphoribosylamine <=> 5'-Phosphoribosylglycinamide. ATP + 5-Phosphoribosylamine + Glycine <=> ADP + Orthophosphate + 5'-Phosphoribosylglycinamide (R04144, EC 6.3.4.13). Catalysed by phosphoribosylamine--glycine ligase / phosphoribosylglycinamide formyltransferase / phosphoribosylformylglycinamidine cyclo-ligase: GART (101558115).
* 5'-Phosphoribosylglycinamide <=> 5'-Phosphoribosyl-N-formylglycinamide. 10-Formyltetrahydrofolate + 5'-Phosphoribosylglycinamide <=> Tetrahydrofolate + 5'-Phosphoribosyl-N-formylglycinamide (R04325, EC 2.1.2.2). Catalysed by phosphoribosylamine--glycine ligase / phosphoribosylglycinamide formyltransferase / phosphoribosylformylglycinamidine cyclo-ligase: GART.
* 5'-Phosphoribosyl-N-formylglycinamide <=> 2-(Formamido)-N1-(5'-phosphoribosyl)acetamidine. ATP + 5'-Phosphoribosyl-N-formylglycinamide + L-Glutamine + H2O <=> ADP + Orthophosphate + 2-(Formamido)-N1-(5'-phosphoribosyl)acetamidine + L-Glutamate (R04463, EC 6.3.5.3). Catalysed by phosphoribosylformylglycinamidine synthase: PFAS (101553500).
* 2-(Formamido)-N1-(5'-phosphoribosyl)acetamidine <=> Aminoimidazole ribotide. ATP + 2-(Formamido)-N1-(5'-phosphoribosyl)acetamidine <=> ADP + Orthophosphate + Aminoimidazole ribotide (R04208, EC 6.3.3.1). Catalysed by phosphoribosylamine--glycine ligase / phosphoribosylglycinamide formyltransferase / phosphoribosylformylglycinamidine cyclo-ligase: GART.
* 1-(5-Phospho-D-ribosyl)-5-amino-4-imidazolecarboxylate <=> Aminoimidazole ribotide. 1-(5-Phospho-D-ribosyl)-5-amino-4-imidazolecarboxylate <=> Aminoimidazole ribotide + CO2 (R04209, EC 4.1.1.21). Catalysed by phosphoribosylaminoimidazole carboxylase / phosphoribosylaminoimidazole-succinocarboxamide synthase: PAICS (101547712).
* 1-(5-Phospho-D-ribosyl)-5-amino-4-imidazolecarboxylate <=> 1-(5'-Phosphoribosyl)-5-amino-4-(N-succinocarboxamide)-imidazole. ATP + 1-(5-Phospho-D-ribosyl)-5-amino-4-imidazolecarboxylate + L-Aspartate <=> ADP + Orthophosphate + 1-(5'-Phosphoribosyl)-5-amino-4-(N-succinocarboxamide)-imidazole (R04591, EC 6.3.2.6). Catalysed by phosphoribosylaminoimidazole carboxylase / phosphoribosylaminoimidazole-succinocarboxamide synthase: PAICS.
* 1-(5'-Phosphoribosyl)-5-amino-4-(N-succinocarboxamide)-imidazole <=> 1-(5'-Phosphoribosyl)-5-amino-4-imidazolecarboxamide. 1-(5'-Phosphoribosyl)-5-amino-4-(N-succinocarboxamide)-imidazole <=> Fumarate + 1-(5'-Phosphoribosyl)-5-amino-4-imidazolecarboxamide (R04559, EC 4.3.2.2). Catalysed by adenylosuccinate lyase: ADSL (101548320).
* 1-(5'-Phosphoribosyl)-5-amino-4-imidazolecarboxamide <=> 1-(5'-Phosphoribosyl)-5-formamido-4-imidazolecarboxamide. 10-Formyltetrahydrofolate + 1-(5'-Phosphoribosyl)-5-amino-4-imidazolecarboxamide <=> Tetrahydrofolate + 1-(5'-Phosphoribosyl)-5-formamido-4-imidazolecarboxamide (R04560, EC 2.1.2.3). Catalysed by phosphoribosylaminoimidazolecarboxamide formyltransferase / IMP cyclohydrolase: ATIC.
* (2S,3S)-3-Hydroxy-2-methylbutanoyl-CoA <=> 2-Methylacetoacetyl-CoA. (2S,3S)-3-Hydroxy-2-methylbutanoyl-CoA + NAD+ <=> 2-Methylacetoacetyl-CoA + NADH + H+ (R04203, EC 1.1.1.178, 1.1.1.35). Catalysed by 3-hydroxyacyl-CoA dehydrogenase: HADH, 101559206; enoyl-CoA hydratase / 3-hydroxyacyl-CoA dehydrogenase / 3,2-trans-enoyl-CoA isomerase: EHHADH; 3-hydroxyacyl-CoA dehydrogenase / 3-hydroxy-2-methylbutyryl-CoA dehydrogenase: HSD17B10 (101554831).
* (2S,3S)-3-Hydroxy-2-methylbutanoyl-CoA <=> 2-Methylbut-2-enoyl-CoA. (2S,3S)-3-Hydroxy-2-methylbutanoyl-CoA <=> 2-Methylbut-2-enoyl-CoA + H2O (R04204, EC 4.2.1.17). Catalysed by enoyl-CoA hydratase: ECHS1; enoyl-CoA hydratase / 3-hydroxyacyl-CoA dehydrogenase / 3,2-trans-enoyl-CoA isomerase: EHHADH; enoyl-CoA hydratase / long-chain 3-hydroxyacyl-CoA dehydrogenase: HADHA.
* Lathosterol <=> 7-Dehydrocholesterol. Lathosterol + 2 Ferrocytochrome b5 + Oxygen + 2 H+ <=> 7-Dehydrocholesterol + 2 Ferricytochrome b5 + 2 H2O (R07215, EC 1.14.19.20). Catalysed by Delta7-sterol 5-desaturase: SC5D.
* 1,7-Dimethylxanthine <=> Caffeine. Caffeine + NADPH + Oxygen + H+ <=> 1,7-Dimethylxanthine + NADP+ + Formaldehyde + H2O (R07939, EC 1.14.14.1). Catalysed by cytochrome P450 family 1 subfamily A2: 101544097.
* 1,7-Dimethylxanthine <=> 1,7-Dimethyluric acid. 1,7-Dimethylxanthine + Oxygen + H2O <=> 1,7-Dimethyluric acid + Hydrogen peroxide (R07977, EC 1.17.3.2). Catalysed by xanthine dehydrogenase/oxidase: XDH (101546315).
* alpha-D-Glucose <=> alpha-D-Glucose 6-phosphate. alpha-D-Glucose + ADP <=> alpha-D-Glucose 6-phosphate + AMP (R09085, EC 2.7.1.147). Catalysed by ADP-dependent glucokinase: ADPGK.
* Very-long-chain (3R)-3-hydroxyacyl-CoA <=> Very-long-chain 3-oxoacyl-CoA. Very-long-chain (3R)-3-hydroxyacyl-CoA + NADP+ <=> Very-long-chain 3-oxoacyl-CoA + NADPH + H+ (R10826, EC 1.1.1.330). Catalysed by 17beta-estradiol 17-dehydrogenase / very-long-chain 3-oxoacyl-CoA reductase: HSD17B12 (101545744).
* Very-long-chain (3R)-3-hydroxyacyl-CoA <=> Very-long-chain trans-2,3-dehydroacyl-CoA. Very-long-chain (3R)-3-hydroxyacyl-CoA <=> Very-long-chain trans-2,3-dehydroacyl-CoA + H2O (R10827, EC 4.2.1.134). Catalysed by very-long-chain (3R)-3-hydroxyacyl-CoA dehydratase: HACD4 (101538040), HACD3 (101540254), HACD2 (101551553), HACD1 (101552703).
* Very-long-chain trans-2,3-dehydroacyl-CoA <=> Very-long-chain acyl-CoA. Very-long-chain acyl-CoA + NADP+ <=> Very-long-chain trans-2,3-dehydroacyl-CoA + NADPH + H+ (R10828, EC 1.3.1.93). Catalysed by very-long-chain enoyl-CoA reductase: 101543878, TECR (101557823).
* UDP-glucose <=> D-Glucose 1-phosphate. UDP-glucose + H2O <=> UMP + D-Glucose 1-phosphate (R00287, EC 3.6.1.9). Catalysed by ectonucleotide pyrophosphatase/phosphodiesterase family member 1/3: ENPP3 (101553343), ENPP1 (101557063).
* UDP-glucose <=> D-Glucose 1-phosphate. UTP + D-Glucose 1-phosphate <=> Diphosphate + UDP-glucose (R00289, EC 2.7.7.9). Catalysed by UTP--glucose-1-phosphate uridylyltransferase: UGP2 (101554219).
* UDP-glucose <=> Amylose. UDP-glucose + Amylose <=> UDP + Amylose (R00292, EC 2.4.1.11). Catalysed by glycogen synthase: GYS2 (101537735), GYS1 (101541824); glycogenin: GYG2 (101541839), GYG1 (101543876).
* D-Fructose <=> D-Fructose 6-phosphate. ATP + D-Fructose <=> ADP + D-Fructose 6-phosphate (R00760, EC 2.7.1.1). Catalysed by hexokinase: HK3, HKDC1, HK1, HK2.
* Sucrose <=> D-Fructose. Sucrose + H2O <=> D-Fructose + D-Glucose (R00801, EC 3.2.1.10, 3.2.1.20, 3.2.1.48). Catalysed by sucrase-isomaltase: SI (101554601); maltase-glucoamylase: MGAM2 (101544608), MGAM (101544875); lysosomal alpha-glucosidase: GAA (101544750); neutral alpha-glucosidase C: GANC (101555994).
* (S)-3-Methyl-2-oxopentanoic acid + Enzyme N6-(lipoyl)lysine <=> [Dihydrolipoyllysine-residue (2-methylpropanoyl)transferase] S-(2-methylbutanoyl)dihydrolipoyllysine + CO2 (R04225, EC 1.2.4.4). Catalysed by 2-oxoisovalerate dehydrogenase E1 component subunit alpha: BCKDHA (101544480); 2-oxoisovalerate dehydrogenase E1 component subunit beta: BCKDHB (101556445).
* Episterol + 2 Ferrocytochrome b5 + Oxygen + 2 H+ <=> 5,7,24(28)-Ergostatrienol + 2 Ferricytochrome b5 + 2 H2O (R07505). Catalysed by Delta7-sterol 5-desaturase: SC5D.
* Enzyme N6-(dihydrolipoyl)lysine + NAD+ <=> Enzyme N6-(lipoyl)lysine + NADH + H+ (R07618, EC 1.8.1.4). Catalysed by dihydrolipoyl dehydrogenase: DLD.

Other genes on the map:
* PDHX (101543817): dihydrolipoamide dehydrogenase-binding protein of pyruvate dehydrogenase complex [K13997]
* BPNT2 (101545552): inositol monophosphatase 3 [K15759; EC 3.1.3.7]

Modules complete in this genome:
* C10-C20 isoprenoid biosynthesis, non-plant eukaryotes (M00367)
* C5 isoprenoid biosynthesis, mevalonate pathway (M00095)
